Valine, leucine, and isoleucine metabolism in an organism or community that the file does not name
Subsystem of SRR9206068.asm1 (Gibbons-Lab/2021_microbiome_course_data), a genome-scale metabolic model of an organism or community that the file does not name. It holds 22 reactions and 19 genes.
The model file names no subsystems; reactions are grouped by the subsystem or pathway that their identifiers have in BiGG, VMH, KEGG or MetaCyc, so a group may be only a fragment of its pathway.

1. L 3 aminoisobutyrate transaminase
   L-Alanine + (S)-Methylmalonate semialdehyde <=> L-3-Amino-isobutanoate + Pyruvate  (cytosol)
   Genes: k141_63_52

2. 2-aceto-2-hydroxybutanoate synthase, EC 2.2.1.6
   2-Oxobutanoate + H+ + Pyruvate => (S)-2-Aceto-2-hydroxybutanoate + CO2  (cytosol)
   Genes: k141_40_295 or k141_42_42 or (k141_40_295 and k141_43_115) or (k141_42_42 and k141_43_115)

3. Ketol-acid reductoisomerase (2-Acetolactate), EC 1.1.1.86
   (S)-2-Aceto-2-hydroxybutanoate + H+ + Nicotinamide adenine dinucleotide phosphate - reduced <=> (R)-2,3-Dihydroxy-3-methylpentanoate + Nicotinamide adenine dinucleotide phosphate  (cytosol)
   Genes: k141_40_291

4. Dihydroxy-acid dehydratase (2,3-dihydroxy-3-methylpentanoate), EC 4.2.1.9
   (R)-2,3-Dihydroxy-3-methylpentanoate => (S)-3-Methyl-2-oxopentanoate + H2O  (cytosol)
   Genes: k141_40_296

5. Isoleucine transaminase, EC 2.6.1.42
   2-Oxoglutarate + L-Isoleucine <=> (S)-3-Methyl-2-oxopentanoate + L-Glutamate  (cytosol)
   Genes: k141_18_20

6. Leucine transaminase, EC 2.6.1.42, 2.6.1.6, 2.6.1.67
   2-Oxoglutarate + L-Leucine <=> 4-Methyl-2-oxopentanoate + L-Glutamate  (cytosol)
   Genes: k141_18_20

7. Valine transaminase, EC 2.6.1.42, 2.6.1.6
   2-Oxoglutarate + L-Valine <=> 3-Methyl-2-oxobutanoate + L-Glutamate  (cytosol)
   Genes: k141_15_369 or k141_18_20

8. 2-isopropylmalate synthase, EC 2.3.3.13
   3-Methyl-2-oxobutanoate + Acetyl-CoA + H2O => 3-Carboxy-3-hydroxy-4-methylpentanoate + Coenzyme A + H+  (cytosol)
   Genes: k141_42_91 or k141_42_95

9. 2-isopropylmalate hydratase, EC 4.2.1.33
   2-Isopropylmaleate + H2O <=> 3-Carboxy-3-hydroxy-4-methylpentanoate  (cytosol)
   Genes: k141_42_92 or k141_42_94 or (k141_42_92 and k141_42_94)

10. Acetolactate synthase, EC 2.2.1.6
   H+ + 2 Pyruvate => (S)-2-Acetolactate + CO2  (cytosol)
   Genes: k141_40_295 or k141_42_42 or (k141_40_295 and k141_43_115) or (k141_42_42 and k141_43_115)

11. Ketol-acid reductoisomerase (2,3-dihydroxy-3-methylbutanoate), EC 1.1.1.383, 1.1.1.86
   (R)-2,3-Dihydroxy-3-methylbutanoate + Nicotinamide adenine dinucleotide phosphate <=> (S)-2-Acetolactate + H+ + Nicotinamide adenine dinucleotide phosphate - reduced  (cytosol)
   Genes: k141_40_291

12. 3-hydroxyisobutyryl-CoA hydrolase, EC 3.1.2.4
   (S)-3-Hydroxyisobutyryl-CoA + H2O => 3-Hydroxy-2-methylpropanoate + Coenzyme A + H+  (cytosol)

13. Acyl CoA dehydrogenase  isobutyryl CoA, EC 1.3.99.2
   2 Isobutyryl-CoA + O2 => 2 2-Methylprop-2-enoyl-CoA + 2 H2O  (cytosol)
   Genes: k141_42_28

14. Dihydroxy-acid dehydratase (2,3-dihydroxy-3-methylbutanoate), EC 4.2.1.9
   (R)-2,3-Dihydroxy-3-methylbutanoate => 3-Methyl-2-oxobutanoate + H2O  (cytosol)
   Genes: k141_40_296

15. IBHH
   2 methylbutyraldehyde + Nicotinamide adenine dinucleotide - reduced <=> H+ + Isobutanol + Nicotinamide adenine dinucleotide  (cytosol)
   Genes: k141_56_121

16. 3-isopropylmalate dehydrogenase, EC 1.1.1.85
   3-Carboxy-2-hydroxy-4-methylpentanoate + Nicotinamide adenine dinucleotide => 3-Carboxy-4-methyl-2-oxopentanoate + H+ + Nicotinamide adenine dinucleotide - reduced  (cytosol)
   Genes: k141_40_287 or k141_42_90

17. 2-Oxo-4-methyl-3-carboxypentanoate decarboxylation, EC 1.1.1.85
   3-Carboxy-4-methyl-2-oxopentanoate + H+ => 4-Methyl-2-oxopentanoate + CO2  (cytosol)
   Genes: k141_40_287 or k141_42_90 (can also be spontaneous)

18. 3-isopropylmalate dehydratase, EC 4.2.1.33
   3-Carboxy-2-hydroxy-4-methylpentanoate <=> 2-Isopropylmaleate + H2O  (cytosol)
   Genes: k141_42_92 or k141_42_94 or (k141_42_92 and k141_42_94)

19. Isovaleryl CoA synthetase
   3-Methylbutanoic acid + ATP + Coenzyme A => AMP + Isovaleryl-CoA + Diphosphate  (cytosol)
   Genes: k141_41_51

20. Methylmalonate semialdehyde dehydrogenase, EC 1.2.1.27
   2-Methyl-3-oxopropanoate + Coenzyme A + Nicotinamide adenine dinucleotide => CO2 + Nicotinamide adenine dinucleotide - reduced + Propanoyl-CoA  (cytosol)

21. L-threonine deaminase, EC 4.3.1.19
   L-Threonine => 2-Oxobutanoate + Ammonium  (cytosol)
   Genes: k141_22_99 or k141_40_295 or k141_43_78

22. Isoleucine biosynthesi step i
   2-Oxobutanoate + Hydroxy ethyl Thiamin diphosphate => (S)-2-Aceto-2-hydroxybutanoate + Thiamine diphosphate  (cytosol)
   Genes: k141_40_295

Genes: k141_63_52, k141_40_295, k141_42_42, k141_43_115, k141_42_28, k141_40_296, k141_56_121, k141_18_20, k141_40_287, k141_42_90, k141_42_92, k141_42_94, k141_42_91, k141_42_95, k141_41_51, k141_40_291, k141_22_99, k141_43_78, k141_15_369